264.27 (emmamglass/PATHGENN): Reactions with no subsystem
Organism: Francisella tularensis subsp. novicida
91 reactions and 71 genes.
Identifiers like nmr:Nmar_0168 are KEGG genes, often of other species, which seem to stand in for this genome's matching genes.

1. dTDPglucose 4-epimerase, EC 5.1.3.2
   dTDPglucose ⇌ dTDP-galactose  (cytosol)
   Genes: nmr:Nmar_0168 or frm:BBG19_0354 or ftn:FTN_1219

2. 4-(phosphonooxy)threonine:NAD oxidoreductase, EC 1.1.1.262
   NAD + 4-(Phosphonooxy)-threonine → NADH + CO2 + 3-Amino-2-oxopropyl phosphate  (cytosol)
   Genes: rhj:HZY79_12550

3. Aconitate Hydratase, Glyoxysome, EC 4.2.1.3
   Citrate ⇌ Isocitrate  (cytosol)
   Genes: ftn:FTN_1623

4. NADH:(quinone-acceptor) oxidoreductase, EC 1.6.5.2
   Vitamin K + NADH + H+ ⇌ Reduced Vitamin K + NAD  (cytosol)
   Genes: esj:SJ05684_b55300 or ftu:FTT_0212c or dat:HRM2_16600 or est:DN752_04175 or ftn:FTN_1280

5. Fructokinase, EC 2.7.1.1, 2.7.1.4
   ATP + D-Fructose ⇌ D-fructose-6-phosphate + ADP + H+  (cytosol)
   Genes: ftm:FTM_1345

6. Monocarboxylic acid amide amidohydrolase, EC 3.5.1.4
   Monocarboxylic acid amide + H2O ⇌ Carboxylic acid + NH3  (cytosol)
   Genes: lagg:B0E33_10030 or vei:Veis_0353

7. 3'-Phosphoadenylylsulfate:phenol sulfotransferase, EC 2.8.2.1
   3-phosphoadenylylsulfate + Phenol → Adenosine 3-5-bisphosphate + Arylsulfate + H+  (cytosol)
   Genes: mmt:Metme_3623

8. 3'(2'),5'-BISPHOSPHATE-NUCLEOTIDASE-RXN, EC 3.1.3.7
   H2O + Adenosine 3-5-bisphosphate → Phosphate + AMP  (cytosol)
   Genes: dal:Dalk_2742

9. Methanol Hydrogen Peroxide Oxidoreductase, EC 1.11.1.21, 1.11.1.6, 1.11.1.7
   Methanol + H2O2 → 2 H2O + Formaldehyde  (cytosol)
   Genes: ftd:AS84_42

10. Pled, EC 2.7.7.65
   2 GTP ⇌ cdiGMP + 2 PPi + 2 H+  (cytosol)
   Genes: oni:Osc7112_3666 or tjr:TherJR_1765 or mbu:Mbur_2108

11. menaquinol:O2 oxidoreductase (H+-transporting), EC 1.10.3.12
   O2 + 2 Menaquinol ⇌ 2 H2O + 2 mql7  (cytosol)
   Genes: bmd:BMD_1861 or pjd:Pjdr2_0127 or tvu:AB849_008550 or tvu:AB849_008545

12. ATP:adenylylsulfate 3'-phosphotransferase, EC 2.7.1.25
   ATP + Adenylylselenate ⇌ 3'-Phosphoadenylylselenate + ADP + H+  (cytosol)
   Genes: brk:CWS35_01960 or pmob:HG718_01310 or ftn:FTN_0926 or bja:bll1475

13. Atp:L-Selenomethione S-Adenosyltransferase, EC 2.5.1.6
   Selenomethionine + H2O + ATP ⇌ Se-Adenosylselenomethionine + Phosphate + PPi + H+  (cytosol)
   Genes: ftl:FTL_1739

14. [enzyme]-S-sulfanylcysteine:tRNA-uridine sulfurtransferase(ATP-hydrolysing), EC 2.8.1.4
   tRNA uridine + C15812 + ATP ⇌ tRNA containing s2U + C15811 + PPi + AMP  (cytosol)
   Genes: ftq:RO31_1976

15. (5-L-Glutamyl)-Peptide:Se-Methylselenocysteine 5-Glutamyltransferase, EC 2.3.2.2
   Se-Methylselenocysteine + (5-L-Glutamyl)-peptide ⇌ 5-L-Glutamyl-Se-methylselenocysteine + Peptide  (cytosol)
   Genes: fcf:FNFX1_1207

16. gamma-glutamyltranspeptidase family protein, EC 2.3.2.2
   Leukotriene C4 + H2O ⇌ LTD4 + 2-Aminoglutaric acid  (cytosol)
   Genes: fcf:FNFX1_1207

17. Gamma Glutamyl Beta Aminopropiononitrile Amidohydrolase
   2-Aminoglutaric acid + H+ + L-3-Cyanoalanine → gamma-Glutamyl-3-aminopropiononitrile + H2O + CO2  (cytosol)
   Genes: fcf:FNFX1_1207

18. tRNA containing 5-carboxymethylaminomethyl-2-thiouridine:oxygenoxidoreductase, EC 1.5.3.-
   tRNA containing cnm5s2U + H2O + O2 ⇌ tRNA containing 5-aminomethyl-2-thiouridine + H2O2 + Glyoxalate  (cytosol)
   Genes: fpt:BZ13_53 or nba:CUN60_06555

19. S-adenosyl-L-methionine:tRNA 5-methylaminomethyl-2-thiouridinemethyltransferase, EC 2.1.1.61
   tRNA containing 5-aminomethyl-2-thiouridine + S-Adenosyl-L-methionine ⇌ tRNA containing 5-methylaminomethyl-2-thiouridylate + S-Adenosyl-homocysteine + H+  (cytosol)
   Genes: fpt:BZ13_53 or nba:CUN60_06555

20. precorrin-6Y C5,15-methyltransferase (decarboxylating), EC 2.1.1.132
   Cobalt-precorrin 6B + 2 S-Adenosyl-L-methionine ⇌ Cobalt-precorrin 8 + CO2 + 2 S-Adenosyl-homocysteine + H+  (cytosol)
   Genes: mvn:Mevan_0536

21. Purine-Nucleoside:Phosphate Ribosyltransferase, EC 2.4.2.1
   Purine + Ribose 1-phosphate → Nebularine + Phosphate  (cytosol)
   Genes: ftw:FTW_1473

22. rxn03431, EC 1.1.2.8
   NA 1986 + Pyrroloquinoline-quinone → PQQH2 + 2-Propyn-1-al  (cytosol)
   Genes: mars:A8C75_12620

23. 2-Propyn-1-al:NAD+ oxidoreductase, EC 1.2.1.3
   H2O + NAD + 2-Propyn-1-al ⇌ Propynoate + NADH + 2 H+  (cytosol)
   Genes: ftn:FTN_0963

24. (S)-2-Acetolactate pyruvate-lyase (carboxylating), EC 2.2.1.6
   Pyruvate + 2-Hydroxyethyl-ThPP ⇌ (2S)-2-hydroxy-2-methyl-3-oxobutanoate + TPP  (cytosol)
   Genes: ftn:FTN_1042 or ftu:FTT_0642

25. (S)-2-Aceto-2-hydroxybutanoate pyruvate-lyase (carboxylating), EC 2.2.1.6
   2-Oxobutyrate + 2-Hydroxyethyl-ThPP ⇌ 2-Aceto-2-hydroxybutanoate + TPP  (cytosol)
   Genes: ftn:FTN_1042 or ftu:FTT_0642

26. 2-Acetolactate pyruvate-lyase (carboxylating), EC 2.2.1.6
   Pyruvate + 2-Hydroxyethyl-ThPP ⇌ TPP + ALCTT  (cytosol)
   Genes: ftn:FTN_1042 or ftu:FTT_0642

27. O3-Acetyl-L-serine acetate-lyase (adding hydrogen sulfide), EC 2.5.1.47, 2.5.1.49
   H2S2O3 + O-Acetyl-L-serine + trdrd ⇌ Acetate + H+ + Sulfite + L-Cysteine + trdox  (cytosol)
   Genes: fph:Fphi_0333

28. acetate:[acyl-carrier-protein] ligase (AMP-forming), EC 6.2.1.35
   ATP + Acetate + ACP → PPi + AMP + H+ + Acetyl-ACP  (cytosol)

29. Protein biosynthesis
   0.5 L-Alanine + 0.25 L-Arginine + 0.5 L-Asparagine + 0.5 L-Aspartate + 0.05 L-Cysteine + 0.25 L-Glutamine + 0.5 L-Glutamate + 0.5 Glycine + 0.05 L-Histidine + 0.5 L-Isoleucine + 0.5 L-Leucine + 0.5 L-Lysine + 0.25 L-Methionine + 0.5 L-Phenylalanine + 0.25 L-Proline + 0.5 L-Serine + 0.5 L-Threonine + 0.05 L-Tryptophan + 0.25 L-Tyrosine + 0.5 L-Valine + H2O + 20 ATP → Protein biosynthesis + 20 ADP + 20 Phosphate  (cytosol)

30. Biomass Reaction
   0.4 Protein biosynthesis + 0.15 RNA transcription + 0.05 DNA replication + 0.05 Lipid + 0.2 Cofactor Pool + 20 H2O + 20 ATP → Biomass + 20 ADP + 20 Phosphate  (cytosol)

31. (FeFe)-hydrogenase, EC 1.12.7.2, 1.12.99.-
   2 H+ + 2 Reducedferredoxin ⇌ H2 + 2 Oxidizedferredoxin  (cytosol)
   Genes: thg:TCELL_1277 or barc:AOA65_1904 or cpo:COPRO5265_0933

32. Zeta Carotene Hydrogen Donor Oxygen Oxidoreductase
   Neurosporene + H2 → zeta-Carotene  (cytosol)
   Genes: falb:HYN59_11345

33. Cytochrome C Oxidase, EC 1.7.2.1, 1.9.3.1
   O2 + 4 H+ + 4 Cytochrome c2+ ⇌ 2 H2O + 4 Cytochrome c3+  (cytosol)
   Genes: bgo:BM43_1044

34. Glycodeoxycholate amidohydrolase, EC 3.5.1.24
   Glycodeoxycholate + H2O ⇌ Deoxycholate + Glycine  (cytosol)
   Genes: nsa:Nitsa_1273 or bvs:BARVI_00680 or mtun:MTUNDRAET4_3160

35. Taurodeoxycholate amidohydrolase, EC 3.5.1.24
   Taurodeoxycholate + H2O ⇌ Taurine + Deoxycholate  (cytosol)
   Genes: nsa:Nitsa_1273 or bvs:BARVI_00680 or mtun:MTUNDRAET4_3160

36. Cyanoglycoside glucohydrolase, EC 3.2.1.21
   Cyanoglycoside + H2O ⇌ Cyanohydrin + D-Glucose  (cytosol)
   Genes: lxy:O159_27230

37. glutathione-disulfide reductase, EC 1.8.1.7
   NADH + H+ + Oxidized glutathione ⇌ NAD + 2 GSH  (cytosol)
   Genes: fcf:FNFX1_0843

38. Protein N6 Octanoyl Lysine Sulfur Sulfurtransferase
   2 S + Protein N6-(octanoyl)lysine + S-Adenosyl-L-methionine ⇌ L-Methionine + H+ + 5'-Deoxyadenosine + Protein N6-(lipoyl)lysine  (cytosol)
   Genes: ftu:FTT_0653

39. 1.3.1.10-RXN, EC 1.3.1.104, 1.3.1.39
   Acyl-[acyl-carrier protein] + NADP ⇌ trans-2,3-Dehydroacyl-[acyl-carrier protein] + NADPH + H+  (cytosol)
   Genes: ftn:FTN_1228

40. CTP:tRNA cytidylyltransferase, EC 2.7.7.72
   tRNA with a 3' cytidine + CTP ⇌ tRNA with a 3' CC + PPi + H+  (cytosol)
   Genes: ftd:AS84_886

41. ATP:tRNA adenylyltransferase, EC 2.7.7.72
   tRNA with a 3' CC + ATP ⇌ tRNA with a 3' CCA end + PPi + H+  (cytosol)
   Genes: ftd:AS84_886

42. tRNA-guanine:queuine tRNA-ribosyltransferase, EC 2.4.2.29
   Base Q + tRNA guanine ⇌ tRNA queuine + Guanine  (cytosol)
   Genes: psf:PSE_3210 or ftn:FTN_1100

43. Nicotinate Nucleotide Pyrophosphate Phosphoribosyltransferase Carboxylating
   H+ + 5 PRPP + 3 Quinolinate → 6 PPi + 13 CO + 3 Nicotinate ribonucleotide  (cytosol)
   Genes: ftn:FTN_0693

44. Dihydrolipoamide Dehydrogenase, EC 1.8.1.4
   Dihydrolipoamide + NAD ⇌ NADH + H+ + Lipoamide  (cytosol)
   Genes: stj:SALIVA_0696 or ftd:AS84_1013

45. PYRUVATEDECARB-RXN, EC 1.2.4.1
   Lipoamide + Pyruvate + H+ → S-Acetyldihydrolipoamide + CO2  (cytosol)
   Genes: ftn:FTN_1494

46. 3-Methyl-2-Oxobutanoate:Lipoamide Oxidoreductase(Decarboxylating And Acceptor-2-Methylpropanoylating), EC 1.2.4.4
   H+ + 3-Methyl-2-oxobutanoate + Lipoamide → S-(2-Methylpropionyl)-dihydrolipoamide + CO2  (cytosol)
   Genes: phm:PSMK_10410

47. 2-oxoisovalerate dehydrogenase, putative / 3-methyl-2-oxobutanoate dehydrogenase, putative / branched-chain alpha-keto acid dehydrogenase E1 alpha subunit, putative, EC 1.2.4.4
   2-Oxo-3-methylvalerate + H+ + Lipoamide ⇌ S-(2-Methylbutanoyl)-dihydrolipoamide + CO2  (cytosol)
   Genes: phm:PSMK_10410

48. 4-amino-4-deoxy-alpha-L-arabinopyranosyl ditrans,octacis-undecaprenyl phosphate:KDO2-lipid A 4-amino-4-deoxy-alpha-L-arabinopyranosyltransferase, EC 2.4.2.43
   kdo2-lipid a + Undecaprenyl phosphate alpha-L-Ara4N ⇌ alpha-Kdo-(2->4)-alpha-Kdo-(2->6)-[4-P-L-Ara4N]-lipid A + (2Z,6Z,10Z,14Z,18Z,22Z,26Z,30Z,34E,38E)-3,7,11,15,19,23,27,31,35,39,43-undecamethyltetratetraconta-2,6,10,14,18,22,26,30,34,38,42-undecaen-1-yl phosphate  (cytosol)
   Genes: geo:Geob_1553

49. UDP-glucose:ditrans,octacis-undecaprenyl-phosphate glucose phosphotransferase, EC 2.7.8.31
   (2Z,6Z,10Z,14Z,18Z,22Z,26Z,30Z,34E,38E)-3,7,11,15,19,23,27,31,35,39,43-undecamethyltetratetraconta-2,6,10,14,18,22,26,30,34,38,42-undecaen-1-yl phosphate + UDP-glucose ⇌ alpha-D-Glucopyranosyl-diphospho-ditrans,octacis-undecaprenol + UMP  (cytosol)
   Genes: hni:W911_04430 or pbor:BSF38_00473

50. Undecaprenyl Phosphate-Alpha-L-Ara4N Transferase, EC 2.4.2.43
   Lipid IV(A) + Undecaprenyl phosphate alpha-L-Ara4N ⇌ Lipid IIA + (2Z,6Z,10Z,14Z,18Z,22Z,26Z,30Z,34E,38E)-3,7,11,15,19,23,27,31,35,39,43-undecamethyltetratetraconta-2,6,10,14,18,22,26,30,34,38,42-undecaen-1-yl phosphate  (cytosol)
   Genes: geo:Geob_1553

51. Undecaprenyl Phosphate-Alpha-L-Ara4N Transferase, EC 2.4.2.43
   kdo2-lipid iva + Undecaprenyl phosphate alpha-L-Ara4N ⇌ 4'-alpha-L-Ara4N-alpha-KDO-(2->4)-alpha-KDO-(2->6)-lipid IVA + (2Z,6Z,10Z,14Z,18Z,22Z,26Z,30Z,34E,38E)-3,7,11,15,19,23,27,31,35,39,43-undecamethyltetratetraconta-2,6,10,14,18,22,26,30,34,38,42-undecaen-1-yl phosphate  (cytosol)
   Genes: geo:Geob_1553

52. ATP:N-acetyl-D-glucosamine 1-phosphotransferase, EC 2.7.1.162
   ATP + N-Acetyl-beta-D-glucosamine ⇌ 2-acetamido-2-deoxy-1-O-phosphonato-alpha-D-glucopyranose + ADP + H+  (cytosol)
   Genes: labr:CHH27_22135

53. N-Acetylmuramoyl-Ala amidohydrolase, EC 3.5.1.28
   N-Acetylmuramoyl-Ala + H2O ⇌ N-Acetyl-D-muramoate + L-Alanine  (cytosol)
   Genes: btf:YBT020_06015 or rua:D1823_01155

54. L-Serine hydro-lyase (adding homocysteine), EC 4.2.1.22
   Selenohomocysteine + L-Serine ⇌ Selenocystathionine + H2O  (cytosol)
   Genes: ftl:FTL_1174

55. rxn03282, EC 1.1.1.1
   5beta-Cholestane-3alpha,7alpha,26-triol + NAD ⇌ NADH + H+ + 3alpha,7alpha-Dihydroxy-5beta-cholestan-26-al  (cytosol)
   Genes: efa:EF0111

56. 3alpha,7alpha-Dihydroxy-5beta-cholestan-26-al:NAD+ oxidoreductase, EC 1.2.1.3
   3alpha,7alpha-Dihydroxy-5beta-cholestan-26-al + H2O + NAD ⇌ 3alpha,7alpha-Dihydroxy-5beta-cholestanate + NADH + 2 H+  (cytosol)
   Genes: ftn:FTN_0963

57. 4-Carboxy-2-oxo-3-hexenedioate delta2,delta4-2-oxo,delta3-isomerase, EC 5.3.3.10
   4-Carboxy-2-oxo-3-hexenedioate ⇌ 4-Carboxy-2-hydroxyhexa-2,4-dienedioate  (cytosol)
   Genes: nba:CUN60_02350

58. Cofactor Pool
   0.005 Na+ + 0.005 Ca2+ + 0.005 K+ + 0.005 BIOT + 0.005 PAN + 0.005 Pyridoxol + 0.005 Folate + 0.005 Nicotinamide + 0.005 ABEE + 0.005 Riboflavin + 0.005 Thiamin + 0.005 Co2+ + 0.005 Mn2+ + 0.005 Mg + 0.005 Fe2+ + 0.005 Cl- + 0.005 Acetyl-CoA + 0.0005 CoA + 0.0005 FAD + 0.005 NAD + 0.005 NADH + 0.005 NADP + 0.005 NADPH + 0.005 ATP + 0.005 ADP + 0.5 Phosphate + 0.005 PPi + 0.005 GTP + 0.005 GDP → Cofactor Pool  (cytosol)

59. glycerol-3-phosphate acyltransferase (C14:0), EC 2.3.1.15
   Glycerol-3-phosphate + Myristoyl-ACP → 1-tetradecanoyl-sn-glycerol 3-phosphate + ACP  (cytosol)

60. 1-tetradecanoyl-sn-glycerol 3-phosphate O-acyltransferase (n-C14:0), EC 2.3.1.51
   1-tetradecanoyl-sn-glycerol 3-phosphate + H+ + Myristoyl-ACP → 1,2-ditetradecanoyl-sn-glycerol 3-phosphate + ACP  (cytosol)

61. Phosphatidate phosphatase (n-C14:0), EC 3.1.3.4
   H2O + 1,2-ditetradecanoyl-sn-glycerol 3-phosphate → Phosphate + H+ + 1,2-Diacyl-sn-glycerol ditetradecanoyl  (cytosol)

62. myristoyl-UDP-glucosyltransferase (monoglucosyl)
   1,2-Diacyl-sn-glycerol ditetradecanoyl + UDP-glucose → UDP + Monoglucosyl-1,2 dimyristoylglycerol  (cytosol)

63. myristoyl-UDP-glucosyltransferase (diglucosyl)
   Monoglucosyl-1,2 dimyristoylglycerol + UDP-glucose → Diglucosyl-1,2 dimyristoylglycerol + UDP  (cytosol)

64. Lipid composition
   0.005 Phosphatidylglycerol dioctadecanoyl + 0.005 Phosphatidylglycerophosphate ditetradecanoyl + 0.005 Phosphatidylglycerophosphate dihexadecanoyl + 0.005 Diglucosyl-1,2 dipalmitoylglycerol + 0.005 Diglucosyl-1,2 dimyristoylglycerol + 0.005 Monoglucosyl-1,2 dipalmitoylglycerol + 0.005 Monoglucosyl-1,2 dimyristoylglycerol → Lipid  (cytosol)

65. CDP-diacylglycerol synthetase (n-C14:0), EC 2.7.7.41
   CTP + 1,2-ditetradecanoyl-sn-glycerol 3-phosphate → PPi + H+ + CDP-1,2-ditetradecanoylglycerol  (cytosol)

66. Phosphatidylglycerol synthase (n-C14:0), EC 2.7.8.5
   CDP-1,2-ditetradecanoylglycerol + Glycerol-3-phosphate → Phosphatidylglycerophosphate ditetradecanoyl + CMP  (cytosol)

67. DNA replication
   dATP + 0.5 dCTP + TTP + 0.5 dGTP + 4 ATP + H2O → DNA replication + 4 ADP + 4 Phosphate + PPi  (cytosol)

68. L-Arginine,NADPH:oxygen oxidoreductase (nitric-oxide-forming), EC 1.14.13.39
   NADPH + 3 O2 + 2 L-Arginine → 2 Citrulline + 2 NO + 2 H2O + NADP + H+  (cytosol)

69. nitric oxide, NAD(P)H2:oxygen oxidoreductase, EC 1.14.12.17
   NADH + 2 O2 + 2 NO → NAD + H+ + 2 Nitrate  (cytosol)

70. ubiquinol:O2 oxidoreductase, EC 1.10.3.10, 1.10.3.11
   O2 + 2 QH2 → 2 H2O + 2 Q  (cytosol)

71. RNA transcription
   0.5 CTP + 0.5 UTP + 2 ATP + 0.5 GTP + H2O → RNA transcription + 2 ADP + 2 Phosphate + PPi  (cytosol)

72. 4-amino-2-methyl-5-phosphomethylpyrimidine synthetase
   H2O + NAD + AIR → NADH + 2 Formate + 3 H+ + 4-Amino-5-phosphomethyl-2-methylpyrimidine  (cytosol)

73. Fatty Acid Biosynthesis (N-C18:0)
   16 NADPH + 15 H+ + Acetoacetyl-ACP + 7 Malonyl-acyl-carrierprotein- → 8 H2O + 16 NADP + 7 CO2 + 7 ACP + Octadecanoyl-ACP  (cytosol)

74. 1-octadecanoyl-sn-glycerol 3-phosphate O-acyltransferase (n-C18:0), EC 2.3.1.51
   1-octadecanoyl-sn-glycerol 3-phosphate + Octadecanoyl-ACP + 2 H+ → 1,2-dioctadecanoyl-sn-glycerol 3-phosphate + ACP  (cytosol)

75. CDP-diacylglycerol synthetase (n-C18:0), EC 2.7.7.41
   CTP + 1,2-dioctadecanoyl-sn-glycerol 3-phosphate → CDP-1,2-dioctadecanoylglycerol + PPi + H+  (cytosol)

76. Phosphatidylglycerol synthase (n-C18:0), EC 2.7.8.5
   Glycerol-3-phosphate + CDP-1,2-dioctadecanoylglycerol → CMP + Phosphatidylglycerophosphate dioctadecanoyl  (cytosol)

77. phosphatidylglycerol phosphate phosphatase (n-C18:0), EC 3.1.3.27
   Phosphatidylglycerophosphate dioctadecanoyl + H2O → Phosphate + H+ + Phosphatidylglycerol dioctadecanoyl  (cytosol)

78. glycerol-3-phosphate acyltransferase (C18:0), EC 2.3.1.15
   H+ + Glycerol-3-phosphate + Octadecanoyl-ACP → ACP + 1-octadecanoyl-sn-glycerol 3-phosphate  (cytosol)

79. Glycerol-3-Phosphate: Acyl-Coa Acyltransferase (16:0), EC 2.3.1.15
   H+ + Glycerol-3-phosphate + Palmitoyl-CoA → 1-hexadecanoyl-sn-glycerol 3-phosphate + CoA  (cytosol)

80. palmitoyl-1-acylglycerol-3-phosphate O-acyltransferase, EC 2.3.1.51
   Palmitoyl-CoA + 1-hexadecanoyl-sn-glycerol 3-phosphate → CoA + 1,2-dihexadecanoyl-sn-glycerol 3-phosphate  (cytosol)

81. Phosphatidate phosphatase (n-C16:0), EC 3.1.3.4
   1,2-dihexadecanoyl-sn-glycerol 3-phosphate + H2O → 1,2-Diacyl-sn-glycerol dihexadecanoyl + Phosphate + H+  (cytosol)

82. palmitoyl-UDP-glucosyltransferase (monoglucosyl)
   UDP-glucose + 1,2-Diacyl-sn-glycerol dihexadecanoyl → UDP + Monoglucosyl-1,2 dipalmitoylglycerol  (cytosol)

83. palmitoyl-UDP-glucosyltransferase (diglucosyl)
   Monoglucosyl-1,2 dipalmitoylglycerol + UDP-glucose → Diglucosyl-1,2 dipalmitoylglycerol + UDP  (cytosol)

84. CDP-diacylglycerol synthetase (n-C16:0), EC 2.7.7.41
   CTP + 1,2-dihexadecanoyl-sn-glycerol 3-phosphate → PPi + H+ + CDP-1,2-dihexadecanoylglycerol  (cytosol)

85. Phosphatidylglycerol synthase (n-C16:0), EC 2.7.8.5
   CDP-1,2-dihexadecanoylglycerol + Glycerol-3-phosphate → Phosphatidylglycerophosphate dihexadecanoyl + CMP  (cytosol)

86. protoporphyrinogen oxidase anaerobic
   ProtoporphyrinogenIX → 6 H+ + Protoporphyrin  (cytosol)

87. Acetyl-Coa Carboxylase (Biotin-Dependent), EC 6.4.1.2
   Carboxybiotin-carboxyl-carrier protein + Acetyl-CoA ⇌ Malonyl-CoA + Holo-[carboxylase]  (cytosol)
   Genes: ftw:FTW_0793 or ftq:RO31_0402

88. B-Ketoacyl Synthetase (Palmitate, N-C16:0)
   14 NADPH + Acetyl-CoA + 20 H+ + 7 Malonyl-CoA → 6 H2O + 14 NADP + 8 CoA + 7 CO2 + Palmitate  (cytosol)

89. biotin carboxylase, EC 6.3.4.14
   ATP + H2CO3 + Holo-[carboxylase] ⇌ ADP + Phosphate + H+ + Carboxybiotin-carboxyl-carrier protein  (cytosol)
   Genes: fcf:FNFX1_0554

90. Hydrogen-sulfide:ferredoxin oxidoreductase, EC 1.8.7.1
   7 H+ + Selenite + 6 Reducedferredoxin → 3 H2O + Selenide + 6 Oxidizedferredoxin  (cytosol)

91. Hydrogen selenide:NADP+ oxidoreductase, EC 1.8.1.2
   3 H2O + 3 NADPH + Selenide → 3 NADP + 10 H+ + Selenite  (cytosol)